One subsystem of Generic genome-scale metabolic model of Homo sapiens (WalhoutLab/eFPA), a genome-scale metabolic model of Homo sapiens: 12 reactions and 6 genes.

1. Stearoyl Coenzyme A 9-Desaturase, EC 1.14.19.1
   H+ + myristoyl-CoA + NADPH + O2 => (9E)-tetradecenoyl-CoA + 2 H2O + NADP+  (cytosol)
   Genes: SCD or SCD5

2. Stearoyl Coenzyme A 9-Desaturase, EC 1.14.19.1
   H+ + myristoyl-CoA + NADPH + O2 => (7Z)-tetradecenoyl-CoA + 2 H2O + NADP+  (cytosol)
   Genes: SCD or SCD5

3. Stearoyl Coenzyme A 9-Desaturase, EC 1.14.19.1
   H+ + myristoyl-CoA + NADPH + O2 => 5-tetradecenoyl-CoA + 2 H2O + NADP+  (cytosol)
   Genes: SCD or SCD5

4. HMR_2286, EC 1.14.19.1
   H+ + NADPH + O2 + palmitoyl-CoA => 2 H2O + NADP+ + palmitoleoyl-CoA  (cytosol)
   Genes: SCD or SCD5

5. Stearoyl Coenzyme A 9-Desaturase, EC 1.14.19.1
   H+ + NADPH + O2 + palmitoyl-CoA => 7-hexadecenoyl-CoA + 2 H2O + NADP+  (cytosol)
   Genes: SCD or SCD5

6. Stearoyl Coenzyme A 9-Desaturase, EC 1.14.19.1
   H+ + NADPH + O2 + stearoyl-CoA => (13Z)-octadecenoyl-CoA + 2 H2O + NADP+  (cytosol)
   Genes: SCD or SCD5

7. Stearoyl Coenzyme A 9-Desaturase, EC 1.14.19.1
   H+ + NADPH + O2 + stearoyl-CoA => cis-vaccenoyl-CoA + 2 H2O + NADP+  (cytosol)
   Genes: SCD or SCD5

8. HMR_2294, EC 1.14.19.1
   H+ + NADPH + O2 + stearoyl-CoA => 2 H2O + NADP+ + oleoyl-CoA  (cytosol)
   Genes: SCD or SCD5 or FADS6

9. HMR 2359, EC 1.14.19.-
   H+ + NADPH + O2 + oleoyl-CoA => (6Z,9Z)-octadecadienoyl-CoA + 2 H2O + NADP+  (cytosol)
   Genes: FADS2 or FADS1 or FADS3

10. Stearoyl Coenzyme A 9-Desaturase, EC 1.14.19.1
   H+ + NADPH + O2 + stearoyl-CoA => (9E)-octadecenoyl-CoA + 2 H2O + NADP+  (cytosol)
   Genes: SCD or SCD5

11. Stearoyl Coenzyme A 9-Desaturase, EC 1.14.19.1
   H+ + NADPH + O2 + stearoyl-CoA => (7Z)-octadecenoyl-CoA + 2 H2O + NADP+  (cytosol)
   Genes: SCD or SCD5

12. HMR 2365, EC 1.14.19.-
   (8Z,11Z)-eicosadienoyl-CoA + H+ + NADPH + O2 => (5Z,8Z,11Z)-eicosatrienoyl-CoA + 2 H2O + NADP+  (cytosol)
   Genes: FADS2 or FADS1 or FADS3

Subsystem: Fatty acid desaturation (even-chain)